Biosynthesis of secondary metabolites - Oryzomicrobium terrae (part 2 of 2)
KEGG pathway otr01110
Organism: Oryzomicrobium terrae (Prokaryotes > Bacteria > Betaproteobacteria > Oryzomicrobium)
Projected from a reference pathway through KEGG orthologs, so not all of it need apply to this organism.
Only part of this genome's gene assignments is listed here.

Further reactions:
L-Glutamate + L-Cysteine => gamma-L-Glutamyl-L-cysteine. ATP + L-Glutamate + L-Cysteine <=> ADP + Orthophosphate + gamma-L-Glutamyl-L-cysteine (R00894, EC 6.3.2.2). Catalysed by glutamate---cysteine ligase: gshA (OTERR_00430).
trans,trans-Farnesyl diphosphate <=> di-trans,poly-cis-Undecaprenyl diphosphate. trans,trans-Farnesyl diphosphate + 8 Isopentenyl diphosphate <=> di-trans,poly-cis-Undecaprenyl diphosphate + 8 Diphosphate (R06447, EC 2.5.1.31). Catalysed by undecaprenyl diphosphate synthase: uppS (OTERR_15460).
trans,trans-Farnesyl diphosphate <=> all-trans-Octaprenyl diphosphate. trans,trans-Farnesyl diphosphate + 5 Isopentenyl diphosphate <=> all-trans-Octaprenyl diphosphate + 5 Diphosphate (R09248, EC 2.5.1.90). Catalysed by octaprenyl-diphosphate synthase: ispB (OTERR_23290).
S-Farnesyl protein <=> Protein C-terminal S-farnesyl-L-cysteine. S-Farnesyl protein + H2O <=> Protein C-terminal S-farnesyl-L-cysteine + Peptide (R09845, EC 3.4.24.84). Catalysed by STE24 endopeptidase: OTERR_20590.
Acyl-carrier protein + Malonyl-CoA <=> Malonyl-[acyl-carrier protein]. Malonyl-CoA + Acyl-carrier protein <=> CoA + Malonyl-[acyl-carrier protein] (R01626, EC 2.3.1.39). Catalysed by [acyl-carrier-protein] S-malonyltransferase: fabD (OTERR_16700).
Acetyl-CoA <=> Malonyl-CoA. ATP + Acetyl-CoA + HCO3- <=> ADP + Orthophosphate + Malonyl-CoA (R00742, EC 6.4.1.2). Catalysed by acetyl-CoA carboxylase, biotin carboxylase subunit: accC (OTERR_03580); acetyl-CoA carboxylase carboxyl transferase subunit alpha: accA (OTERR_18960); acetyl-CoA carboxylase carboxyl transferase subunit beta: accD (OTERR_10390); acetyl-CoA carboxylase biotin carboxyl carrier protein: accB (OTERR_03590).
Acetaldehyde <=> Acetate. Acetaldehyde + NAD+ + H2O <=> Acetate + NADH + H+ (R00710, EC 1.2.1.3). Catalysed by aldehyde dehydrogenase (NAD+): OTERR_00490, betB (OTERR_07080).
Acetate <=> Acetyl-CoA. ATP + Acetate + CoA <=> AMP + Diphosphate + Acetyl-CoA (R00235, EC 6.2.1.1). Catalysed by acetyl-CoA synthetase: ascB (OTERR_16280), acsB (OTERR_19260).
Propanoyl-CoA + Acetyl-CoA <=> 2-Methylacetoacetyl-CoA. Propanoyl-CoA + Acetyl-CoA <=> CoA + 2-Methylacetoacetyl-CoA (R00927, EC 2.3.1.16). Catalysed by acetyl-CoA acyltransferase: fadA.
Malonyl-CoA <=> Dodecanoyl-[acyl-carrier protein]. Malonyl-CoA + Acetyl-CoA <=> Dodecanoyl-[acyl-carrier protein] (R11671). Catalysed by 3-oxoacyl-[acyl-carrier protein] reductase: fabG (OTERR_16690), fabG (OTERR_20520); enoyl-[acyl-carrier protein] reductase I: fabI (OTERR_11920), fabI (OTERR_19740); [acyl-carrier-protein] S-malonyltransferase: fabD.
Pyruvate <=> Phosphoenolpyruvate. ATP + Pyruvate + H2O <=> AMP + Phosphoenolpyruvate + Orthophosphate (R00199, EC 2.7.9.2). Catalysed by pyruvate, water dikinase: pps (OTERR_15650).
Pyruvate <=> Phosphoenolpyruvate. ATP + Pyruvate <=> ADP + Phosphoenolpyruvate (R00200, EC 2.7.1.40). Catalysed by pyruvate kinase: pykA (OTERR_25990).
Pyruvate <=> Acetyl-CoA. Pyruvate + CoA + NAD+ <=> Acetyl-CoA + CO2 + NADH + H+ (R00209, EC 1.2.1.104). Catalysed by pyruvate dehydrogenase E1 component: aceE (OTERR_25660); dihydrolipoyl dehydrogenase: lpd; pyruvate dehydrogenase E2 component (dihydrolipoyllysine-residue acetyltransferase): aceF (OTERR_25670).
Oxaloacetate <=> Phosphoenolpyruvate. GTP + Oxaloacetate <=> GDP + Phosphoenolpyruvate + CO2 (R00431, EC 4.1.1.32). Catalysed by phosphoenolpyruvate carboxykinase (GTP): pckA (OTERR_23230).
Oxaloacetate <=> Phosphoenolpyruvate. ITP + Oxaloacetate <=> IDP + Phosphoenolpyruvate + CO2 (R00726, EC 4.1.1.32). Catalysed by phosphoenolpyruvate carboxykinase (GTP): pckA.
4-Coumarate <=> 4-Hydroxystyrene. 4-Coumarate <=> 4-Hydroxystyrene + CO2 (R02952, EC 4.1.1.102). Catalysed by flavin prenyltransferase: ubiX.
Sinapyl alcohol <=> Syringyl lignin (R03919, EC 1.11.1.21). Catalysed by catalase-peroxidase: katG (OTERR_05870).
(S)-4-Hydroxymandelate <=> 4-Hydroxyphenylglyoxylate. (S)-4-Hydroxymandelate + Oxygen <=> 4-Hydroxyphenylglyoxylate + Hydrogen peroxide (R06633, EC 1.1.3.46). Catalysed by 4-hydroxymandelate oxidase: lldD (OTERR_15390).
L-Tyrosine <=> 3-(4-Hydroxyphenyl)pyruvate. L-Tyrosine + 2-Oxoglutarate <=> 3-(4-Hydroxyphenyl)pyruvate + L-Glutamate (R00734, EC 2.6.1.57, 2.6.1.9). Catalysed by histidinol-phosphate aminotransferase: hisC; aromatic-amino-acid transaminase: tyrB.
Coniferyl alcohol <=> Guaiacyl lignin (R02596, EC 1.11.1.21). Catalysed by catalase-peroxidase: katG.
4-Coumaryl alcohol <=> p-Hydroxyphenyl lignin (R04007, EC 1.11.1.21). Catalysed by catalase-peroxidase: katG.
Dimethylallyl diphosphate <=> tRNA containing 6-isopentenyladenosine. Dimethylallyl diphosphate + tRNA adenine <=> Diphosphate + tRNA containing 6-isopentenyladenosine (R01122, EC 2.5.1.75). Catalysed by tRNA dimethylallyltransferase: miaA (OTERR_23510).
Dimethylallyl diphosphate <=> 1-Hydroxy-2-methyl-2-butenyl 4-diphosphate. Dimethylallyl diphosphate + 2 Oxidized ferredoxin + H2O <=> 1-Hydroxy-2-methyl-2-butenyl 4-diphosphate + 2 Reduced ferredoxin + 2 H+ (R08210, EC 1.17.7.4). Catalysed by 4-hydroxy-3-methylbut-2-en-1-yl diphosphate reductase: ispH.
Menaquinone <=> Menaquinol. Menaquinone + H+ + NADH <=> Menaquinol + NAD+ (R02964, EC 1.6.5.2). Catalysed by NAD(P)H dehydrogenase (quinone): wrbA (OTERR_07840), wrbA (OTERR_16310).
Phylloquinol <=> Phylloquinone. Phylloquinone + NADH + H+ <=> Phylloquinol + NAD+ (R03816, EC 1.6.5.2). Catalysed by NAD(P)H dehydrogenase (quinone): wrbA.
L-Valine <=> 3-Methyl-2-oxobutanoic acid. L-Valine + Pyruvate <=> 3-Methyl-2-oxobutanoic acid + L-Alanine (R01215, EC 2.6.1.66). Catalysed by alanine-synthesizing transaminase: alaT (OTERR_15210).
2-Oxoglutarate <=> Succinyl-CoA. 2-Oxoglutarate + CoA + NAD+ <=> Succinyl-CoA + CO2 + NADH + H+ (R08549, EC 1.2.1.105). Catalysed by 2-oxoglutarate dehydrogenase E1 component: sucA (OTERR_14500); dihydrolipoyl dehydrogenase: lpd; 2-oxoglutarate dehydrogenase E2 component (dihydrolipoamide succinyltransferase): sucB (OTERR_14510).
L-Glutamate <=> 2-Oxoglutarate. 2 L-Glutamate + NADP+ <=> L-Glutamine + 2-Oxoglutarate + NADPH + H+ (R00114, EC 1.4.1.13). Catalysed by glutamate synthase (NADPH) large chain: gltB (OTERR_03260); glutamate synthase (NADPH) small chain: gltD (OTERR_03270).
L-Glutamate <=> L-Glutamyl 5-phosphate. ATP + L-Glutamate <=> ADP + L-Glutamyl 5-phosphate (R00239, EC 2.7.2.11). Catalysed by glutamate 5-kinase: proB (OTERR_23330).
L-Glutamate <=> N-Acetyl-L-glutamate. Acetyl-CoA + L-Glutamate <=> CoA + N-Acetyl-L-glutamate (R00259, EC 2.3.1.1). Catalysed by glutamate N-acetyltransferase / amino-acid N-acetyltransferase: argJ (OTERR_25150); amino-acid N-acetyltransferase: argA (OTERR_25780).
N-Acetyl-L-glutamate <=> N-Acetyl-L-glutamate 5-phosphate. ATP + N-Acetyl-L-glutamate <=> ADP + N-Acetyl-L-glutamate 5-phosphate (R02649, EC 2.7.2.8). Catalysed by acetylglutamate kinase: argB (OTERR_05330).
Uroporphyrinogen I <=> Coproporphyrinogen I. Uroporphyrinogen I <=> Coproporphyrinogen I + 4 CO2 (R04972, EC 4.1.1.37). Catalysed by uroporphyrinogen decarboxylase: hemE.
Heme <=> Heme O. Heme + H2O + trans,trans-Farnesyl diphosphate <=> Heme O + Diphosphate (R07411, EC 2.5.1.141). Catalysed by heme o synthase: cyoE (OTERR_03660).
Heme O <=> Heme A. Heme O + H2O + 2 Acceptor <=> Heme A + 2 Reduced acceptor (R07412, EC 1.17.99.9). Catalysed by heme a synthase: ctaA (OTERR_03650).
3-Phospho-D-glycerate <=> 3-Phospho-D-glyceroyl phosphate. ATP + 3-Phospho-D-glycerate <=> ADP + 3-Phospho-D-glyceroyl phosphate (R01512, EC 2.7.2.3). Catalysed by phosphoglycerate kinase: pgk (OTERR_25910).
3-Phospho-D-glycerate <=> 3-Phosphonooxypyruvate. 3-Phospho-D-glycerate + NAD+ <=> 3-Phosphonooxypyruvate + NADH + H+ (R01513, EC 1.1.1.95). Catalysed by D-3-phosphoglycerate dehydrogenase / 2-oxoglutarate reductase: serA (OTERR_09930).
L-Serine <=> Pyruvate. L-Serine <=> Pyruvate + Ammonia (R00220, EC 4.3.1.19). Catalysed by threonine dehydratase: ilvA (OTERR_30860).
L-Serine <=> O-Phospho-L-serine. O-Phospho-L-serine + H2O <=> L-Serine + Orthophosphate (R00582, EC 3.1.3.3). Catalysed by phosphoserine phosphatase: serB (OTERR_14120); phosphoserine / homoserine phosphotransferase: thrH.
O-Phospho-L-serine <=> 3-Phosphonooxypyruvate. O-Phospho-L-serine + 2-Oxoglutarate <=> 3-Phosphonooxypyruvate + L-Glutamate (R04173, EC 2.6.1.52). Catalysed by phosphoserine aminotransferase: serC (OTERR_21890).
L-Cystathionine <=> L-Homocysteine. L-Cystathionine + H2O <=> L-Homocysteine + Ammonia + Pyruvate (R01286, EC 4.4.1.13). Catalysed by cysteine-S-conjugate beta-lyase: patB (OTERR_24550).
L-Homocysteine <=> L-Methionine. 5-Methyltetrahydrofolate + L-Homocysteine <=> Tetrahydrofolate + L-Methionine (R00946, EC 2.1.1.13). Catalysed by 5-methyltetrahydrofolate--homocysteine methyltransferase: metH (OTERR_00890).
2-(2'-Methylthio)ethylmalic acid <=> 3-(2'-Methylthio)ethylmalic acid (R08620, EC 4.2.1.170). Catalysed by 3-isopropylmalate/(R)-2-methylmalate dehydratase large subunit: leuC.
2-Oxo-5-methylthiopentanoic acid <=> Homomethionine. 2-Oxo-5-methylthiopentanoic acid + L-Amino acid <=> Homomethionine + 2-Oxo acid (R08622, EC 2.6.1.-). Catalysed by branched-chain amino acid aminotransferase: ilvE.
D-Glycerate <=> 2-Phospho-D-glycerate. D-Glycerate + ATP <=> 2-Phospho-D-glycerate + ADP (R08572, EC 2.7.1.165). Catalysed by glycerate 2-kinase: ttuD (OTERR_22870).
2-Phospho-D-glycerate <=> Phosphoenolpyruvate. 2-Phospho-D-glycerate <=> Phosphoenolpyruvate + H2O (R00658, EC 4.2.1.11). Catalysed by enolase 1/2/3: eno (OTERR_13390).
2-Phospho-D-glycerate <=> 3-Phospho-D-glycerate (R01518, EC 5.4.2.11). Catalysed by 2,3-bisphosphoglycerate-dependent phosphoglycerate mutase: gpmA (OTERR_04950); 2,3-bisphosphoglycerate-dependent phosphoglycerate mutase: gpmB (OTERR_04870).
Ammonia <=> L-Glutamine. L-Glutamine + H2O <=> L-Glutamate + Ammonia (R00256, EC 6.3.5.5). Catalysed by carbamoyl-phosphate synthase large subunit: carB; carbamoyl-phosphate synthase small subunit: carA.
L-Proline <=> (S)-1-Pyrroline-5-carboxylate. L-Proline + NAD+ <=> (S)-1-Pyrroline-5-carboxylate + NADH + H+ (R01248, EC 1.5.1.2). Catalysed by pyrroline-5-carboxylate reductase: proC (OTERR_29100).
L-Proline <=> (S)-1-Pyrroline-5-carboxylate. L-Proline + NADP+ <=> (S)-1-Pyrroline-5-carboxylate + NADPH + H+ (R01251, EC 1.5.1.2). Catalysed by pyrroline-5-carboxylate reductase: proC.
L-Proline <=> (S)-1-Pyrroline-5-carboxylate. L-Proline + Quinone <=> (S)-1-Pyrroline-5-carboxylate + Hydroquinone (R01253, EC 1.5.5.2). Catalysed by RHH-type transcriptional regulator, proline utilization regulon repressor / proline dehydrogenase / delta 1-pyrroline-5-carboxylate dehydrogenase: putA (OTERR_09850).
Links D-Glyceraldehyde and D-Glycerate. D-Glyceraldehyde + NAD+ + H2O <=> D-Glycerate + NADH + H+ (R01752, EC 1.2.1.3). Catalysed by aldehyde dehydrogenase (NAD+): OTERR_00490, betB.
CDP-diacylglycerol <=> Phosphatidylserine. CDP-diacylglycerol + L-Serine <=> CMP + Phosphatidylserine (R01800, EC 2.7.8.8). Catalysed by CDP-diacylglycerol---serine O-phosphatidyltransferase: pssA (OTERR_07730).
Phosphatidylserine <=> Phosphatidylethanolamine. Phosphatidylserine <=> Phosphatidylethanolamine + CO2 (R02055, EC 4.1.1.65). Catalysed by phosphatidylserine decarboxylase: psd (OTERR_07720).
Phosphatidate <=> CDP-diacylglycerol. CTP + Phosphatidate <=> Diphosphate + CDP-diacylglycerol (R01799, EC 2.7.7.41). Catalysed by phosphatidate cytidylyltransferase: cdsA (OTERR_15470).
Phosphatidate <=> 1-Acyl-sn-glycerol 3-phosphate. Phosphatidate + CoA <=> 1-Acyl-sn-glycerol 3-phosphate + Acyl-CoA (R02241, EC 2.3.1.51). Catalysed by 1-acyl-sn-glycerol-3-phosphate acyltransferase: plsC (OTERR_03520), nlaB (OTERR_04230).
1,2-Diacyl-sn-glycerol <=> Phosphatidate. ATP + 1,2-Diacyl-sn-glycerol <=> ADP + Phosphatidate (R02240, EC 2.7.1.107). Catalysed by diacylglycerol kinase (ATP): dgkA (OTERR_02640), dgkA (OTERR_25710).
Phosphatidylcholine <=> (9Z,12Z,15Z)-Octadecatrienoic acid. Phosphatidylcholine + H2O <=> 1-Acyl-sn-glycero-3-phosphocholine + (9Z,12Z,15Z)-Octadecatrienoic acid (R07859, EC 3.1.1.4). Catalysed by phospholipase A1/A2: pldA (OTERR_22370).
Phosphatidylcholine <=> (9Z,12Z,15Z)-Octadecatrienoic acid. Phosphatidylcholine + H2O <=> 2-Acyl-sn-glycero-3-phosphocholine + (9Z,12Z,15Z)-Octadecatrienoic acid (R07860, EC 3.1.1.32). Catalysed by phospholipase A1/A2: pldA.
ADP <=> ATP. ATP + NDP <=> ADP + Nucleoside triphosphate (R00331, EC 2.7.4.6). Catalysed by nucleoside-diphosphate kinase: ndk (OTERR_18870).
L-Ornithine <=> L-Glutamate 5-semialdehyde. L-Ornithine + 2-Oxoglutarate <=> L-Glutamate 5-semialdehyde + L-Glutamate (R00667, EC 2.6.1.13). Catalysed by ornithine--oxo-acid transaminase: rocD (OTERR_00480).
L-Glutamate 5-semialdehyde <=> L-Glutamyl 5-phosphate. L-Glutamate 5-semialdehyde + Orthophosphate + NADP+ <=> L-Glutamyl 5-phosphate + NADPH + H+ (R03313, EC 1.2.1.41). Catalysed by glutamate-5-semialdehyde dehydrogenase: proA (OTERR_26710).
N-Acetyl-L-glutamate 5-semialdehyde <=> N-Acetyl-L-glutamate 5-phosphate. N-Acetyl-L-glutamate 5-semialdehyde + Orthophosphate + NADP+ <=> N-Acetyl-L-glutamate 5-phosphate + NADPH + H+ (R03443, EC 1.2.1.38). Catalysed by N-acetyl-gamma-glutamyl-phosphate reductase: argC (OTERR_00920).
S-Adenosylmethioninamine + Putrescine <=> Spermidine. S-Adenosylmethioninamine + Putrescine <=> 5'-Methylthioadenosine + Spermidine (R01920, EC 2.5.1.16). Catalysed by spermidine synthase: OTERR_09710.
sn-Glycerol 3-phosphate <=> Glycerone phosphate. sn-Glycerol 3-phosphate + NAD+ <=> Glycerone phosphate + NADH + H+ (R00842, EC 1.1.1.94). Catalysed by glycerol-3-phosphate dehydrogenase (NAD(P)+): gpsA (OTERR_05010).
sn-Glycerol 3-phosphate <=> Glycerone phosphate. sn-Glycerol 3-phosphate + NADP+ <=> Glycerone phosphate + NADPH + H+ (R00844, EC 1.1.1.94). Catalysed by glycerol-3-phosphate dehydrogenase (NAD(P)+): gpsA.
sn-Glycerol 3-phosphate <=> 1-Acyl-sn-glycerol 3-phosphate. Acyl phosphate + sn-Glycerol 3-phosphate <=> 1-Acyl-sn-glycerol 3-phosphate + Orthophosphate (R12241, EC 2.3.1.275). Catalysed by acyl phosphate:glycerol-3-phosphate acyltransferase: plsY (OTERR_26840).
D-Ribulose 5-phosphate <=> D-Xylulose 5-phosphate (R01529, EC 5.1.3.1). Catalysed by ribulose-phosphate 3-epimerase: rpe (OTERR_25110).
2-Polyprenyl-6-methoxyphenol <=> 2-Polyprenyl-6-methoxy-1,4-benzoquinone. 2-Polyprenyl-6-methoxyphenol + Oxygen <=> 2-Polyprenyl-6-methoxy-1,4-benzoquinone + H2O (R08773, EC 1.14.13.-). Catalysed by 2-octaprenyl-6-methoxyphenol hydroxylase: ubiH.
2-Polyprenyl-6-methoxy-1,4-benzoquinone <=> 2-Polyprenyl-3-methyl-6-methoxy-1,4-benzoquinone. 2-Polyprenyl-6-methoxy-1,4-benzoquinone + S-Adenosyl-L-methionine <=> 2-Polyprenyl-3-methyl-6-methoxy-1,4-benzoquinone + S-Adenosyl-L-homocysteine (R08774). Catalysed by demethylmenaquinone methyltransferase / 2-methoxy-6-polyprenyl-1,4-benzoquinol methylase: ubiE.
D-Fructose 6-phosphate <=> D-Fructose 1,6-bisphosphate. ATP + D-Fructose 6-phosphate <=> ADP + D-Fructose 1,6-bisphosphate (R00756, EC 2.7.1.11). Catalysed by ATP-dependent phosphofructokinase / diphosphate-dependent phosphofructokinase: pfkA (OTERR_21400).
D-Fructose 1,6-bisphosphate <=> Glycerone phosphate + D-Glyceraldehyde 3-phosphate (R01068, EC 4.1.2.13). Catalysed by fructose-bisphosphate aldolase, class II: fbaA (OTERR_26020).
D-Glyceraldehyde 3-phosphate <=> Glycerone phosphate (R01015, EC 5.3.1.1). Catalysed by triosephosphate isomerase (TIM): tpiA (OTERR_10970).
D-Glyceraldehyde 3-phosphate <=> 3-Phospho-D-glyceroyl phosphate. D-Glyceraldehyde 3-phosphate + Orthophosphate + NAD+ <=> 3-Phospho-D-glyceroyl phosphate + NADH + H+ (R01061, EC 1.2.1.12). Catalysed by glyceraldehyde 3-phosphate dehydrogenase (phosphorylating): gapA (OTERR_25870).
D-Glyceraldehyde 3-phosphate + D-Fructose 6-phosphate <=> D-Erythrose 4-phosphate + D-Xylulose 5-phosphate. D-Fructose 6-phosphate + D-Glyceraldehyde 3-phosphate <=> D-Erythrose 4-phosphate + D-Xylulose 5-phosphate (R01067, EC 2.2.1.1). Catalysed by transketolase: tkt (OTERR_25860).
D-Glyceraldehyde 3-phosphate + Sedoheptulose 7-phosphate <=> D-Xylulose 5-phosphate + D-Ribose 5-phosphate. Sedoheptulose 7-phosphate + D-Glyceraldehyde 3-phosphate <=> D-Ribose 5-phosphate + D-Xylulose 5-phosphate (R01641, EC 2.2.1.1). Catalysed by transketolase: tkt.
D-Ribose 5-phosphate <=> 5-Phospho-alpha-D-ribose 1-diphosphate. ATP + D-Ribose 5-phosphate <=> AMP + 5-Phospho-alpha-D-ribose 1-diphosphate (R01049, EC 2.7.6.1). Catalysed by ribose-phosphate pyrophosphokinase: prsA (OTERR_04100).
D-Ribose 5-phosphate <=> D-Ribulose 5-phosphate (R01056, EC 5.3.1.6). Catalysed by ribose 5-phosphate isomerase A: rpiA (OTERR_25740).
D-Glyceraldehyde 3-phosphate + Sedoheptulose 7-phosphate <=> D-Erythrose 4-phosphate + D-Fructose 6-phosphate. Sedoheptulose 7-phosphate + D-Glyceraldehyde 3-phosphate <=> D-Erythrose 4-phosphate + D-Fructose 6-phosphate (R08575, EC 2.2.1.2). Catalysed by transaldolase: talA (OTERR_17670).
D-Fructose 6-phosphate <=> D-Fructose 1,6-bisphosphate. D-Fructose 1,6-bisphosphate + H2O <=> D-Fructose 6-phosphate + Orthophosphate (R00762, EC 3.1.3.11). Catalysed by fructose-1,6-bisphosphatase I: fbp (OTERR_25840).
D-Fructose 6-phosphate <=> D-Fructose 1,6-bisphosphate. Diphosphate + D-Fructose 6-phosphate <=> Orthophosphate + D-Fructose 1,6-bisphosphate (R00764, EC 2.7.1.90). Catalysed by ATP-dependent phosphofructokinase / diphosphate-dependent phosphofructokinase: pfkA.
2-Oxoadipate <=> Glutaryl-CoA. 2-Oxoadipate + CoA + NAD+ <=> Glutaryl-CoA + CO2 + NADH + H+ (R01933, EC 1.2.1.-). Catalysed by dihydrolipoyl dehydrogenase: lpd; 2-oxoglutarate dehydrogenase E2 component (dihydrolipoamide succinyltransferase): sucB.
Glutaryl-CoA <=> Crotonoyl-CoA. Glutaryl-CoA + Electron-transferring flavoprotein <=> Crotonoyl-CoA + Reduced electron-transferring flavoprotein + CO2 (R02488, EC 1.3.8.6). Catalysed by glutaryl-CoA dehydrogenase: gcdH (OTERR_26740).
Indole <=> L-Tryptophan. L-Serine + Indole <=> L-Tryptophan + H2O (R00674, EC 4.2.1.20). Catalysed by tryptophan synthase alpha chain: trpA; tryptophan synthase beta chain: trpB; tryptophan synthase beta chain: trpB.
Urea-1-carboxylate <=> CO2. Urea-1-carboxylate + H2O <=> 2 CO2 + 2 Ammonia (R00005, EC 3.5.1.54). Catalysed by allophanate hydrolase: atzF (OTERR_09820).
L-Arginine <=> Agmatine. L-Arginine <=> Agmatine + CO2 (R00566, EC 4.1.1.19). Catalysed by arginine decarboxylase: adiA (OTERR_06340).
Propanoyl-CoA <=> (S)-Methylmalonyl-CoA. ATP + Propanoyl-CoA + HCO3- <=> ADP + Orthophosphate + (S)-Methylmalonyl-CoA (R01859, EC 6.4.1.3). Catalysed by propionyl-CoA carboxylase alpha subunit: pccA (OTERR_29390); propionyl-CoA carboxylase beta subunit: pccB (OTERR_29400).
Prephenate <=> 3-(4-Hydroxyphenyl)pyruvate. Prephenate + NAD+ <=> 3-(4-Hydroxyphenyl)pyruvate + CO2 + NADH + H+ (R01728, EC 1.3.1.12). Catalysed by prephenate dehydrogenase: tyrA (OTERR_21860).
Isocitrate <=> Oxalosuccinate. Isocitrate + NADP+ <=> Oxalosuccinate + NADPH + H+ (R01899, EC 1.1.1.42). Catalysed by isocitrate dehydrogenase: idh (OTERR_22550), icd (OTERR_22560).
Oxalosuccinate <=> 2-Oxoglutarate. Oxalosuccinate <=> 2-Oxoglutarate + CO2 (R00268, EC 1.1.1.42). Catalysed by isocitrate dehydrogenase: idh, icd.
(S)-Malate <=> Fumarate. (S)-Malate <=> Fumarate + H2O (R01082, EC 4.2.1.2). Catalysed by fumarate hydratase, class I: fumA (OTERR_19280); fumarate hydratase, class II: fumC (OTERR_22180).
D-Glucose 1-phosphate <=> alpha-D-Glucose 6-phosphate (R00959, EC 5.4.2.2). Catalysed by phosphomannomutase / phosphoglucomutase: pmm-pgm.
alpha-D-Glucose 6-phosphate <=> beta-D-Glucose 6-phosphate (R02739, EC 5.1.3.15, 5.3.1.9). Catalysed by glucose-6-phosphate 1-epimerase: OTERR_27890; glucose-6-phosphate isomerase: pgi (OTERR_26980).
alpha-D-Glucose 6-phosphate <=> beta-D-Fructose 6-phosphate (R02740, EC 5.3.1.9). Catalysed by glucose-6-phosphate isomerase: pgi.
alpha-D-Glucose 6-phosphate <=> D-Fructose 6-phosphate (R13199, EC 5.3.1.9). Catalysed by glucose-6-phosphate isomerase: pgi.
D-Glucose 1-phosphate <=> D-Glucose 6-phosphate (R08639, EC 5.4.2.2). Catalysed by phosphomannomutase / phosphoglucomutase: pmm-pgm.
D-Glucose 6-phosphate <=> D-Fructose 6-phosphate (R00771, EC 5.3.1.9). Catalysed by glucose-6-phosphate isomerase: pgi.
1D-myo-Inositol 3-phosphate <=> myo-Inositol. 1D-myo-Inositol 3-phosphate + H2O <=> myo-Inositol + Orthophosphate (R01187, EC 3.1.3.25). Catalysed by myo-inositol-1(or 4)-monophosphatase: suhB1 (OTERR_13960), suhB1 (OTERR_25820).
L-Homoserine <=> O-Succinyl-L-homoserine. Succinyl-CoA + L-Homoserine <=> CoA + O-Succinyl-L-homoserine (R01777, EC 2.3.1.46). Catalysed by homoserine O-acetyltransferase/O-succinyltransferase: metX (OTERR_01050).
Succinate <=> Succinyl-CoA. ATP + Succinate + CoA <=> ADP + Orthophosphate + Succinyl-CoA (R00405, EC 6.2.1.5). Catalysed by succinyl-CoA synthetase alpha subunit: sucD (OTERR_24060); succinyl-CoA synthetase beta subunit: sucC (OTERR_24070).
Succinate <=> Fumarate. Quinone + Succinate <=> Hydroquinone + Fumarate (R02164, EC 1.3.5.1). Catalysed by succinate dehydrogenase flavoprotein subunit: sdhA (OTERR_14460); succinate dehydrogenase iron-sulfur subunit: sdhB (OTERR_14470); succinate dehydrogenase cytochrome b subunit: sdhC (OTERR_14440); succinate dehydrogenase membrane anchor subunit: sdhD (OTERR_14450).
Succinate <=> Succinyl-CoA. Succinyl-CoA + Acetate <=> Acetyl-CoA + Succinate (R10343, EC 2.8.3.18). Catalysed by succinyl-CoA:acetate CoA-transferase: aarC (OTERR_01070).
L-Threonine <=> 2-Oxobutanoate. L-Threonine <=> 2-Oxobutanoate + Ammonia (R00996, EC 4.3.1.19). Catalysed by threonine dehydratase: ilvA.
Fe-coproporphyrin III <=> Coproporphyrin III. Fe-coproporphyrin III + 2 H+ <=> Coproporphyrin III + Fe2+ (R11329, EC 4.99.1.9). Catalysed by protoporphyrin/coproporphyrin ferrochelatase: hemH.
Aminofructose 6-phosphate <=> Iminoerythrose 4-phosphate. Aminofructose 6-phosphate + D-Ribose 5-phosphate <=> Iminoerythrose 4-phosphate + Sedoheptulose 7-phosphate (R06590, EC 2.2.1.1). Catalysed by transketolase: tkt.
AMP <=> ADP. ATP + AMP <=> 2 ADP (R00127, EC 2.7.4.3). Catalysed by adenylate kinase: adk (OTERR_21410).
IMP <=> 1-(5'-Phosphoribosyl)-5-formamido-4-imidazolecarboxamide. IMP + H2O <=> 1-(5'-Phosphoribosyl)-5-formamido-4-imidazolecarboxamide (R01127, EC 3.5.4.10). Catalysed by phosphoribosylaminoimidazolecarboxamide formyltransferase / IMP cyclohydrolase: purH (OTERR_05690).
IMP <=> Xanthosine 5'-phosphate. IMP + NAD+ + H2O <=> Xanthosine 5'-phosphate + NADH + H+ (R01130, EC 1.1.1.205). Catalysed by IMP dehydrogenase: guaB (OTERR_15710).
Xanthosine 5'-phosphate <=> Xanthine. Xanthosine 5'-phosphate + Diphosphate <=> Xanthine + 5-Phospho-alpha-D-ribose 1-diphosphate (R02142, EC 2.4.2.8). Catalysed by hypoxanthine phosphoribosyltransferase: hprT (OTERR_16800).
Xanthosine 5'-phosphate <=> Xanthosine. Xanthosine 5'-phosphate + H2O <=> Xanthosine + Orthophosphate (R02719, EC 3.1.3.5). Catalysed by 5'/3'-nucleotidase: surE (OTERR_21660), surE (OTERR_25460).
L-Asparagine <=> L-Aspartate. L-Asparagine + H2O <=> L-Aspartate + Ammonia (R00485, EC 3.5.1.1). Catalysed by L-asparaginase: ansB2 (OTERR_17450).
Sulfate <=> Adenylyl sulfate. ATP + Sulfate <=> Diphosphate + Adenylyl sulfate (R00529, EC 2.7.7.4). Catalysed by sulfate adenylyltransferase subunit 1: cysN (OTERR_18580); sulfate adenylyltransferase subunit 2: cysD (OTERR_18570).
L-Asparagine <=> L-Aspartate. ATP + L-Aspartate + L-Glutamine + H2O <=> AMP + Diphosphate + L-Asparagine + L-Glutamate (R00578, EC 6.3.5.4). Catalysed by asparagine synthase (glutamine-hydrolysing): asnB (OTERR_19060).
5-Phosphoribosylamine <=> 5-Phospho-alpha-D-ribose 1-diphosphate. 5-Phosphoribosylamine + Diphosphate + L-Glutamate <=> L-Glutamine + 5-Phospho-alpha-D-ribose 1-diphosphate + H2O (R01072, EC 2.4.2.14). Catalysed by amidophosphoribosyltransferase: purF (OTERR_10430).
L-Leucine <=> 4-Methyl-2-oxopentanoate. L-Leucine + 2-Oxoglutarate <=> 4-Methyl-2-oxopentanoate + L-Glutamate (R01090, EC 2.6.1.42). Catalysed by branched-chain amino acid aminotransferase: ilvE.
Butanoyl-CoA <=> Crotonoyl-CoA. Butanoyl-CoA + FAD <=> FADH2 + Crotonoyl-CoA (R01175, EC 1.3.8.1, 1.3.8.7). Catalysed by butyryl-CoA dehydrogenase: OTERR_16260; acyl-CoA dehydrogenase: acd (OTERR_22130), acd (OTERR_27830).
Apo-[acyl-carrier protein] <=> Acyl-carrier protein. CoA + Apo-[acyl-carrier protein] <=> Adenosine 3',5'-bisphosphate + Acyl-carrier protein (R01625, EC 2.7.8.7). Catalysed by holo-[acyl-carrier protein] synthase: acpS (OTERR_16520).
(S)-3-Hydroxybutanoyl-CoA <=> Acetoacetyl-CoA. (S)-3-Hydroxybutanoyl-CoA + NAD+ <=> Acetoacetyl-CoA + NADH + H+ (R01975, EC 1.1.1.35). Catalysed by 3-hydroxyacyl-CoA dehydrogenase / enoyl-CoA hydratase / 3-hydroxybutyryl-CoA epimerase: fadB (OTERR_26550).
N-Acetylornithine <=> N-Acetyl-L-glutamate 5-semialdehyde. N-Acetylornithine + 2-Oxoglutarate <=> N-Acetyl-L-glutamate 5-semialdehyde + L-Glutamate (R02283, EC 2.6.1.11). Catalysed by acetylornithine/N-succinyldiaminopimelate aminotransferase: argD (OTERR_07340), argD (OTERR_21270).
(S)-3-Hydroxybutanoyl-CoA <=> Crotonoyl-CoA. (S)-3-Hydroxybutanoyl-CoA <=> Crotonoyl-CoA + H2O (R03026, EC 4.2.1.17). Catalysed by enoyl-CoA hydratase: paaF (OTERR_16250); 3-hydroxyacyl-CoA dehydrogenase / enoyl-CoA hydratase / 3-hydroxybutyryl-CoA epimerase: fadB.
(S)-2-Methylbutanoyl-CoA <=> 2-Methylbut-2-enoyl-CoA. (S)-2-Methylbutanoyl-CoA + Acceptor <=> 2-Methylbut-2-enoyl-CoA + Reduced acceptor (R03172, EC 1.3.8.1, 1.3.8.7). Catalysed by butyryl-CoA dehydrogenase: OTERR_16260; acyl-CoA dehydrogenase: acd.
5-Phosphoribosylamine <=> 5'-Phosphoribosylglycinamide. ATP + 5-Phosphoribosylamine + Glycine <=> ADP + Orthophosphate + 5'-Phosphoribosylglycinamide (R04144, EC 6.3.4.13). Catalysed by phosphoribosylamine---glycine ligase: purD (OTERR_05710).
5'-Phosphoribosylglycinamide <=> 5'-Phosphoribosyl-N-formylglycinamide. 10-Formyltetrahydrofolate + 5'-Phosphoribosylglycinamide <=> Tetrahydrofolate + 5'-Phosphoribosyl-N-formylglycinamide (R04325, EC 2.1.2.2). Catalysed by phosphoribosylglycinamide formyltransferase 1: purN (OTERR_23480).
5'-Phosphoribosyl-N-formylglycinamide <=> 2-(Formamido)-N1-(5'-phosphoribosyl)acetamidine. ATP + 5'-Phosphoribosyl-N-formylglycinamide + L-Glutamine + H2O <=> ADP + Orthophosphate + 2-(Formamido)-N1-(5'-phosphoribosyl)acetamidine + L-Glutamate (R04463, EC 6.3.5.3). Catalysed by phosphoribosylformylglycinamidine synthase: purL (OTERR_17720).
2-(Formamido)-N1-(5'-phosphoribosyl)acetamidine <=> Aminoimidazole ribotide. ATP + 2-(Formamido)-N1-(5'-phosphoribosyl)acetamidine <=> ADP + Orthophosphate + Aminoimidazole ribotide (R04208, EC 6.3.3.1). Catalysed by phosphoribosylformylglycinamidine cyclo-ligase: purM (OTERR_23680).
Aminoimidazole ribotide <=> 5-Carboxyamino-1-(5-phospho-D-ribosyl)imidazole. ATP + Aminoimidazole ribotide + HCO3- <=> ADP + Orthophosphate + 5-Carboxyamino-1-(5-phospho-D-ribosyl)imidazole (R07404, EC 6.3.4.18). Catalysed by 5-(carboxyamino)imidazole ribonucleotide synthase: purK (OTERR_25620).
5-Carboxyamino-1-(5-phospho-D-ribosyl)imidazole <=> 1-(5-Phospho-D-ribosyl)-5-amino-4-imidazolecarboxylate (R07405, EC 5.4.99.18). Catalysed by 5-(carboxyamino)imidazole ribonucleotide mutase: purE (OTERR_25630).
1-(5-Phospho-D-ribosyl)-5-amino-4-imidazolecarboxylate <=> 1-(5'-Phosphoribosyl)-5-amino-4-(N-succinocarboxamide)-imidazole. ATP + 1-(5-Phospho-D-ribosyl)-5-amino-4-imidazolecarboxylate + L-Aspartate <=> ADP + Orthophosphate + 1-(5'-Phosphoribosyl)-5-amino-4-(N-succinocarboxamide)-imidazole (R04591, EC 6.3.2.6). Catalysed by phosphoribosylaminoimidazole-succinocarboxamide synthase: purC (OTERR_26050).
1-(5'-Phosphoribosyl)-5-amino-4-(N-succinocarboxamide)-imidazole <=> 1-(5'-Phosphoribosyl)-5-amino-4-imidazolecarboxamide. 1-(5'-Phosphoribosyl)-5-amino-4-(N-succinocarboxamide)-imidazole <=> Fumarate + 1-(5'-Phosphoribosyl)-5-amino-4-imidazolecarboxamide (R04559, EC 4.3.2.2). Catalysed by adenylosuccinate lyase: purB (OTERR_21200).
1-(5'-Phosphoribosyl)-5-amino-4-imidazolecarboxamide <=> 1-(5'-Phosphoribosyl)-5-formamido-4-imidazolecarboxamide. 10-Formyltetrahydrofolate + 1-(5'-Phosphoribosyl)-5-amino-4-imidazolecarboxamide <=> Tetrahydrofolate + 1-(5'-Phosphoribosyl)-5-formamido-4-imidazolecarboxamide (R04560, EC 2.1.2.3). Catalysed by phosphoribosylaminoimidazolecarboxamide formyltransferase / IMP cyclohydrolase: purH.
5'-Phosphoribosylglycinamide <=> 5'-Phosphoribosyl-N-formylglycinamide. Formate + ATP + 5'-Phosphoribosylglycinamide <=> ADP + Orthophosphate + 5'-Phosphoribosyl-N-formylglycinamide (R06974, EC 6.3.1.21). Catalysed by phosphoribosylglycinamide formyltransferase 2: purT (OTERR_02110).
(2S,3S)-3-Hydroxy-2-methylbutanoyl-CoA <=> 2-Methylacetoacetyl-CoA. (2S,3S)-3-Hydroxy-2-methylbutanoyl-CoA + NAD+ <=> 2-Methylacetoacetyl-CoA + NADH + H+ (R04203, EC 1.1.1.35). Catalysed by 3-hydroxyacyl-CoA dehydrogenase / enoyl-CoA hydratase / 3-hydroxybutyryl-CoA epimerase: fadB.
(2S,3S)-3-Hydroxy-2-methylbutanoyl-CoA <=> 2-Methylbut-2-enoyl-CoA. (2S,3S)-3-Hydroxy-2-methylbutanoyl-CoA <=> 2-Methylbut-2-enoyl-CoA + H2O (R04204, EC 4.2.1.17). Catalysed by enoyl-CoA hydratase: paaF; 3-hydroxyacyl-CoA dehydrogenase / enoyl-CoA hydratase / 3-hydroxybutyryl-CoA epimerase: fadB.
2-Octaprenyl-6-methoxy-1,4-benzoquinone <=> 2-Octaprenyl-3-methyl-6-methoxy-1,4-benzoquinone. 2-Octaprenyl-6-methoxy-1,4-benzoquinone + S-Adenosyl-L-methionine <=> 2-Octaprenyl-3-methyl-6-methoxy-1,4-benzoquinone + S-Adenosyl-L-homocysteine (R04990). Catalysed by demethylmenaquinone methyltransferase / 2-methoxy-6-polyprenyl-1,4-benzoquinol methylase: ubiE.
2-Octaprenyl-3-methyl-5-hydroxy-6-methoxy-1,4-benzoquinone <=> Ubiquinone-8. 2-Octaprenyl-3-methyl-5-hydroxy-6-methoxy-1,4-benzoquinone + S-Adenosyl-L-methionine <=> Ubiquinone-8 + S-Adenosyl-L-homocysteine (R05614, EC 2.1.1.64). Catalysed by 2-polyprenyl-6-hydroxyphenyl methylase / 3-demethylubiquinone-9 3-methyltransferase: ubiG.
Dihydro-heme d1 <=> Heme d1. Dihydro-heme d1 + Acceptor <=> Heme d1 + Reduced acceptor (R12698). Catalysed by dihydro-heme d1 dehydrogenase: nirN (OTERR_20870).
UDP-glucose <=> D-Glucose 1-phosphate. UTP + D-Glucose 1-phosphate <=> Diphosphate + UDP-glucose (R00289, EC 2.7.7.9). Catalysed by UTP--glucose-1-phosphate uridylyltransferase: epsT (OTERR_16810).
D-Fructose <=> D-Fructose 6-phosphate. ATP + D-Fructose <=> ADP + D-Fructose 6-phosphate (R00760, EC 2.7.1.4). Catalysed by fructokinase: scrK (OTERR_00330).
Prephytoene diphosphate <=> all-trans-Phytoene + Diphosphate (R07270, EC 2.5.1.32). Catalysed by 15-cis-phytoene synthase: crtB.
Enzyme N6-(dihydrolipoyl)lysine + NAD+ <=> Enzyme N6-(lipoyl)lysine + NADH + H+ (R07618, EC 1.8.1.4). Catalysed by dihydrolipoyl dehydrogenase: lpd.

Other genes on the map:
plsX (OTERR_16720): phosphate acyltransferase [K03621; EC 2.3.1.274]

Modules complete in this genome:
Valine/isoleucine biosynthesis, pyruvate => valine / 2-oxobutanoate => isoleucine (M00019)
Cysteine biosynthesis, serine => cysteine (M00021)
Shikimate pathway, phosphoenolpyruvate + erythrose-4P => chorismate (M00022)
Tryptophan biosynthesis, chorismate => tryptophan (M00023)
Phenylalanine biosynthesis, chorismate => phenylpyruvate => phenylalanine (M00024)
Histidine biosynthesis, PRPP => histidine (M00026)
Glyoxylate cycle (M00012)
Ubiquinone biosynthesis, prokaryotes, chorismate (+ polyprenyl-PP) => ubiquinol (M00117)
Threonine biosynthesis, aspartate => homoserine => threonine (M00018)
Heme biosynthesis, plants and bacteria, glutamate => heme (M00121)
Leucine biosynthesis, 2-oxoisovalerate => 2-oxoisocaproate (M00432)
dTDP-L-Rha biosynthesis, Glc-1P => dTDP-L-Rha (M00793)
